AGORA2 Escherichia coli O104 H4 str Ec11 4984: Lipopolysaccharide biosynthesis
Organism: Escherichia coli O104 H4 str Ec11 4984
31 reactions and 32 genes.

1. Glucosyltransferase IV, reversible (GLCTR4r), EC 2.4.1.-
   phosphate + Sucrose ⇌ D-Fructose + D-Glucose 1-phosphate  (cytosol)
   Genes: WP_000810500.1

2. 3-deoxy-D-manno-octulosonic-acid 8-phosphate synthease, reversible (KDOPSr), EC 2.5.1.55
   D-Arabinose 5-phosphate + H2O + Phosphoenolpyruvate ⇌ 3-Deoxy-D-manno-octulosonate 8-phosphate + phosphate  (cytosol)
   Genes: BAE68_RS25675

3. 3-deoxy-manno-octulosonate-8-phosphatase (KDOPP), EC 3.1.3.45
   H2O + 3-Deoxy-D-manno-octulosonate 8-phosphate → 3-Deoxy-D-manno-2-octulosonate + phosphate  (cytosol)
   Genes: BAE68_RS11400

4. 3-deoxy-manno-octulosonate cytidylyltransferase (KDOCT2), EC 2.7.7.38
   CTP + 3-Deoxy-D-manno-2-octulosonate → CMP-3-deoxy-D-manno-octulosonate + Diphosphate  (cytosol)
   Genes: (BAE68_RS23395 or WP_000011590.1) or (BAE68_RS19280 or WP_000922446.1 or BAE68_RS00680)

5. 3-deoxy-D-manno-octulosonic acid transferase (CDOSKT), EC 2.4.99.13
   CMP-3-deoxy-D-manno-octulosonate + KDO-lipid IV(A) ⇌ CMP + H+ + KDO(2)-lipid IV(A)  (cytosol)

6. Endotoxin Synthesis (lauroyl transferase) (EDTXS1), EC 2.3.1.-
   Dodecanoyl-ACP (n-C12:0ACP) + KDO(2)-lipid IV(A) → acyl carrier protein + KDO(2)-lipid IV(A) with laurate  (cytosol)
   Genes: WP_000183365.1 or BAE68_RS17810 or BAE68_RS24950 or BAE68_RS06745 or BAE68_RS03450

7. Endotoxin Synthesis (myristoyl transferase) (EDTXS2), EC 2.3.1.-
   KDO(2)-lipid IV(A) with laurate + Myristoyl-ACP (n-C14:0ACP) → acyl carrier protein + KDO(2)-lipid (A)  (cytosol)

8. heptosyltransferase I (LPS core synthesis) (HEPT1), EC 2.4.1.-
   ADP-L-glycero-D-manno-heptose + KDO(2)-lipid (A) → ADP + H+ + heptosyl-kdo2-lipidA  (cytosol)
   Genes: BAE68_RS13685

9. heptosyltransferase II (LPS core synthesis) (HEPT2), EC 2.4.1.-
   ADP-L-glycero-D-manno-heptose + heptosyl-kdo2-lipidA → ADP + H+ + heptosyl-heptosyl-kdo2-lipidA  (cytosol)
   Genes: BAE68_RS13680

10. LPS heptose kinase I (LPS core synthesis) (HEPK1), EC 2.7.1.166
   ATP + heptosyl-heptosyl-kdo2-lipidA → ADP + H+ + phospho-heptosyl-heptosyl-kdo2-lipidA  (cytosol)
   Genes: BAE68_RS13715

11. heptosyltransferase III (LPS core synthesis) (HEPT3), EC 2.4.1.-
   ADP-L-glycero-D-manno-heptose + phospho-heptosyl-heptosyl-kdo2-lipidA → ADP + H+ + heptosyl-phospho-heptosyl-heptosyl-kdo2-lipidA  (cytosol)
   Genes: BAE68_RS13725

12. LPS heptose kinase II (LPS core synthesis) (HEPK2), EC 2.7.1.167
   ATP + heptosyl-phospho-heptosyl-heptosyl-kdo2-lipidA → ADP + H+ + phospho-heptosyl-phospho-heptosyl-heptosyl-kdo2-lipidA  (cytosol)
   Genes: BAE68_RS13705

13. 3-deoxy-D-manno-octulosonic acid transferase III (LPS core biosynthesis) (MOAT3C), EC 2.4.99.12
   CMP-3-deoxy-D-manno-octulosonate + phospho-heptosyl-phospho-heptosyl-heptosyl-kdo2-lipidA → CMP + H+ + kdo-phospho-heptosyl-phospho-heptosyl-heptosyl-kdo2-lipidA  (cytosol)

14. rhamnosyltransferase I (LPS core biosynthesis) (RHAT1), EC 2.4.1.-
   dTDP-L-rhamnose + kdo-phospho-heptosyl-phospho-heptosyl-heptosyl-kdo2-lipidA → dTDP + H+ + inner core oligosaccharide lipid A (E coli)  (cytosol)

15. glucosyltransferase I (LPS core synthesis) (GLCTR1), EC 2.4.1.-
   inner core oligosaccharide lipid A (E coli) + UDPglucose → glucosyl-inner core oligosaccharide lipid A + H+ + UDP  (cytosol)
   Genes: BAE68_RS13720

16. galactosyltransferase I (LPS core synthesis) (GALT1), EC 2.4.1.-
   glucosyl-inner core oligosaccharide lipid A + UDPglucose → galactosyl-glucosyl-inner core oligosaccharide lipid A + H+ + UDP  (cytosol)

17. glucosyltransferase II (LPS core synthesis) (GLCTR2), EC 2.4.1.-
   galactosyl-glucosyl-inner core oligosaccharide lipid A + UDPglucose → glucosyl-galactosyl-glucosyl-inner core oligosaccharide lipid A + H+ + UDP  (cytosol)
   Genes: BAE68_RS13710

18. glucosyltransferase III (LPS core synthesis) (GLCTR3), EC 2.4.1.-
   glucosyl-galactosyl-glucosyl-inner core oligosaccharide lipid A + UDPglucose → glucosyl-glucosyl-galactosyl-glucosyl-inner core oligosaccharide lipid A + H+ + UDP  (cytosol)

19. heptosyltransferase IV (LPS core synthesis) (HEPT4), EC 2.4.1.56
   ADP-L-glycero-D-manno-heptose + glucosyl-glucosyl-galactosyl-glucosyl-inner core oligosaccharide lipid A → ADP + core oligosaccharide lipid A + H+  (cytosol)
   Genes: BAE68_RS13695

20. 3-deoxy-D-manno-octulosonic acid transferase (MOAT), EC 2.4.99.12
   CMP-3-deoxy-D-manno-octulosonate + 2,3,23-Tetrakis(beta-hydroxymyristoyl)-D-glucosaminyl-1,6-beta-D-glucosamine 1,4-bisphosphate → CMP + H+ + KDO-lipid IV(A)  (cytosol)

21. sedoheptulose 7-phosphate isomerase (reversible) (S7PIr), EC 5.3.1.-
   Sedoheptulose 7-phosphate ⇌ D-Glycero-D-manno-heptose 7-phosphate  (cytosol)

22. D-glycero-D-manno-heptose 7-phosphate kinase (GMHEPK), EC 2.7.1.167, 2.7.7.70
   ATP + D-Glycero-D-manno-heptose 7-phosphate → ADP + D-Glycero-D-manno-heptose 1,7-bisphosphate + H+  (cytosol)

23. D-glycero-D-manno-heptose 1,7-bisphosphate phosphatase (GMHEPPA), EC 3.1.3.82, 3.1.3.83
   D-Glycero-D-manno-heptose 1,7-bisphosphate + H2O → D-Glycero-D-manno-heptose 1-phosphate + phosphate  (cytosol)
   Genes: BAE68_RS19420 or WP_001299673.1

24. D-glycero-D-manno-hepose 1-phosphate adenyltransferase (GMHEPAT), EC 2.7.1.167, 2.7.7.70
   ATP + D-Glycero-D-manno-heptose 1-phosphate + H+ → ADP-D-glycero-D-manno-heptose + Diphosphate  (cytosol)

25. ADP-D-glycero-D-manno-heptose epimerase (AGMHE), EC 5.1.3.20
   ADP-D-glycero-D-manno-heptose → ADP-L-glycero-D-manno-heptose  (cytosol)
   Genes: BAE68_RS13675

26. dTDP-4-dehydrorhamnose reductase, reversible (TDPDRRr), EC 1.1.1.133
   dTDP-4-dehydro-6-deoxy-L-mannose(2-) + H+ + NADPH ⇌ dTDP-L-rhamnose + NADP+  (cytosol)

27. UDP-3-O-acetylglucosamine deacetylase (UHGADA), EC 3.5.1.108
   H2O + UDP-3-O-(3-hydroxytetradecanoyl)-N-acetylglucosamine → Acetate + UDP-3-O-(3-hydroxytetradecanoyl)-D-glucosamine  (cytosol)
   Genes: BAE68_RS18890 or WP_000595482.1

28. UDP-3-O-(3-hydroxymyristoyl)glucosamine acyltransferase (U23GAAT), EC 2.3.1.191
   (R)-3-Hydroxytetradecanoyl-[acyl-carrier protein] + UDP-3-O-(3-hydroxytetradecanoyl)-D-glucosamine → acyl carrier protein + H+ + UDP-2,3-bis(3-hydroxytetradecanoyl)glucosamine  (cytosol)
   Genes: BAE68_RS19300

29. Lipid A disaccaride synthase (LPADSS), EC 2.4.1.182
   2,3-Bis(3-hydroxytetradecanoyl)-beta-D-glucosaminyl 1-phosphate + UDP-2,3-bis(3-hydroxytetradecanoyl)glucosamine → H+ + Lipid A Disaccharide + UDP  (cytosol)
   Genes: BAE68_RS19315 or WP_000139667.1

30. Tetraacyldisaccharide 4kinase (TDSK), EC 2.7.1.130
   ATP + Lipid A Disaccharide → ADP + H+ + 2,3,23-Tetrakis(beta-hydroxymyristoyl)-D-glucosaminyl-1,6-beta-D-glucosamine 1,4-bisphosphate  (cytosol)
   Genes: WP_000570540.1 or BAE68_RS23380

31. UDP-sugar hydrolase (USHD), EC 3.6.1.45
   H2O + UDP-2,3-bis(3-hydroxytetradecanoyl)glucosamine → 2 H+ + 2,3-Bis(3-hydroxytetradecanoyl)-beta-D-glucosaminyl 1-phosphate + UMP  (cytosol)
   Genes: BAE68_RS21140

Genes: BAE68_RS13675, WP_000183365.1, BAE68_RS17810, BAE68_RS24950, BAE68_RS06745, BAE68_RS03450, BAE68_RS13720, BAE68_RS13710, WP_000810500.1, BAE68_RS19420, WP_001299673.1, BAE68_RS13715, BAE68_RS13705, BAE68_RS13685, BAE68_RS13680, BAE68_RS13725, BAE68_RS13695, BAE68_RS23395, WP_000011590.1, BAE68_RS19280, WP_000922446.1, BAE68_RS00680, BAE68_RS11400, BAE68_RS25675, BAE68_RS19315, WP_000139667.1, WP_000570540.1, BAE68_RS23380, BAE68_RS19300, BAE68_RS18890, WP_000595482.1, BAE68_RS21140